# Metabolic pathways - Wujia chipingensis (part 1 of 4)
KEGG pathway wcp01100
Organism: Wujia chipingensis (Prokaryotes > Bacteria > Clostridia > Wujia)
Derived from the reference map by orthology, which does not show that the pathway is active here.
Class: Pathway map

## Fatty acid biosynthesis, elongation (module M00083, complete in this genome)
1) Acetyl-[acyl-carrier protein] + Malonyl-[acyl-carrier protein] <=> Acetoacetyl-[acp]. Acetyl-[acyl-carrier protein] + Malonyl-[acyl-carrier protein] <=> Acetoacetyl-[acp] + CO2 + Acyl-carrier protein (R04355, EC 2.3.1.179). Catalysed by 3-oxoacyl-[acyl-carrier-protein] synthase II: fabF (H9Q76_07635).
2) Acetoacetyl-[acp] <=> (3R)-3-Hydroxybutanoyl-[acyl-carrier protein]. (3R)-3-Hydroxybutanoyl-[acyl-carrier protein] + NADP+ <=> Acetoacetyl-[acp] + NADPH + H+ (R04533, EC 1.1.1.100). Catalysed by 3-oxoacyl-[acyl-carrier protein] reductase: H9Q76_04145, fabG (H9Q76_07640), H9Q76_12415.
3) (3R)-3-Hydroxybutanoyl-[acyl-carrier protein] <=> But-2-enoyl-[acyl-carrier protein]. (3R)-3-Hydroxybutanoyl-[acyl-carrier protein] <=> But-2-enoyl-[acyl-carrier protein] + H2O (R04428, EC 4.2.1.59). Catalysed by 3-hydroxyacyl-[acyl-carrier-protein] dehydratase: fabZ (H9Q76_04150), fabZ (H9Q76_07630).
4) But-2-enoyl-[acyl-carrier protein] <=> Butyryl-[acp]. Butyryl-[acp] + NAD+ <=> But-2-enoyl-[acyl-carrier protein] + NADH + H+ (R04429, EC 1.3.1.9). Catalysed by enoyl-[acyl-carrier protein] reductase II: H9Q76_07650.
5) Butyryl-[acp] + Malonyl-[acyl-carrier protein] <=> 3-Oxohexanoyl-[acp]. Butyryl-[acp] + Malonyl-[acyl-carrier protein] <=> 3-Oxohexanoyl-[acp] + CO2 + Acyl-carrier protein (R04952, EC 2.3.1.179). Catalysed by 3-oxoacyl-[acyl-carrier-protein] synthase II: fabF.
6) 3-Oxohexanoyl-[acp] <=> (3R)-3-Hydroxyhexanoyl-[acyl-carrier protein]. (3R)-3-Hydroxyhexanoyl-[acyl-carrier protein] + NADP+ <=> 3-Oxohexanoyl-[acp] + NADPH + H+ (R04953, EC 1.1.1.100). Catalysed by 3-oxoacyl-[acyl-carrier protein] reductase: H9Q76_04145, fabG, H9Q76_12415.
7) (3R)-3-Hydroxyhexanoyl-[acyl-carrier protein] <=> trans-Hex-2-enoyl-[acp]. (3R)-3-Hydroxyhexanoyl-[acyl-carrier protein] <=> trans-Hex-2-enoyl-[acp] + H2O (R04954, EC 4.2.1.59). Catalysed by 3-hydroxyacyl-[acyl-carrier-protein] dehydratase: fabZ.
8) trans-Hex-2-enoyl-[acp] <=> Hexanoyl-[acp]. Hexanoyl-[acp] + NAD+ <=> trans-Hex-2-enoyl-[acp] + NADH + H+ (R04955, EC 1.3.1.9). Catalysed by enoyl-[acyl-carrier protein] reductase II: H9Q76_07650.
9) Hexanoyl-[acp] + Malonyl-[acyl-carrier protein] <=> 3-Oxooctanoyl-[acp]. Hexanoyl-[acp] + Malonyl-[acyl-carrier protein] <=> 3-Oxooctanoyl-[acp] + CO2 + Acyl-carrier protein (R04957, EC 2.3.1.179). Catalysed by 3-oxoacyl-[acyl-carrier-protein] synthase II: fabF.
10) 3-Oxooctanoyl-[acp] <=> (3R)-3-Hydroxyoctanoyl-[acyl-carrier protein]. (3R)-3-Hydroxyoctanoyl-[acyl-carrier protein] + NADP+ <=> 3-Oxooctanoyl-[acp] + NADPH + H+ (R04536, EC 1.1.1.100). Catalysed by 3-oxoacyl-[acyl-carrier protein] reductase: H9Q76_04145, fabG, H9Q76_12415.
11) (3R)-3-Hydroxyoctanoyl-[acyl-carrier protein] <=> trans-Oct-2-enoyl-[acp]. (3R)-3-Hydroxyoctanoyl-[acyl-carrier protein] <=> trans-Oct-2-enoyl-[acp] + H2O (R04537, EC 4.2.1.59). Catalysed by 3-hydroxyacyl-[acyl-carrier-protein] dehydratase: fabZ.
12) trans-Oct-2-enoyl-[acp] <=> Octanoyl-[acp]. Octanoyl-[acp] + NAD+ <=> trans-Oct-2-enoyl-[acp] + NADH + H+ (R04958, EC 1.3.1.9). Catalysed by enoyl-[acyl-carrier protein] reductase II: H9Q76_07650.
13) Octanoyl-[acp] + Malonyl-[acyl-carrier protein] <=> 3-Oxodecanoyl-[acp]. Octanoyl-[acp] + Malonyl-[acyl-carrier protein] <=> 3-Oxodecanoyl-[acp] + CO2 + Acyl-carrier protein (R04960, EC 2.3.1.179). Catalysed by 3-oxoacyl-[acyl-carrier-protein] synthase II: fabF.
14) 3-Oxodecanoyl-[acp] <=> (3R)-3-Hydroxydecanoyl-[acyl-carrier protein]. (3R)-3-Hydroxydecanoyl-[acyl-carrier protein] + NADP+ <=> 3-Oxodecanoyl-[acp] + NADPH (R04534, EC 1.1.1.100). Catalysed by 3-oxoacyl-[acyl-carrier protein] reductase: H9Q76_04145, fabG, H9Q76_12415.
15) (3R)-3-Hydroxydecanoyl-[acyl-carrier protein] <=> trans-Dec-2-enoyl-[acp]. (3R)-3-Hydroxydecanoyl-[acyl-carrier protein] <=> trans-Dec-2-enoyl-[acp] + H2O (R04535, EC 4.2.1.59). Catalysed by 3-hydroxyacyl-[acyl-carrier-protein] dehydratase: fabZ.
16) trans-Dec-2-enoyl-[acp] <=> Decanoyl-[acp]. Decanoyl-[acp] + NAD+ <=> trans-Dec-2-enoyl-[acp] + NADH + H+ (R04961, EC 1.3.1.9). Catalysed by enoyl-[acyl-carrier protein] reductase II: H9Q76_07650.
17) Decanoyl-[acp] + Malonyl-[acyl-carrier protein] <=> 3-Oxododecanoyl-[acp]. Decanoyl-[acp] + Malonyl-[acyl-carrier protein] <=> 3-Oxododecanoyl-[acp] + CO2 + Acyl-carrier protein (R04963, EC 2.3.1.179). Catalysed by 3-oxoacyl-[acyl-carrier-protein] synthase II: fabF.
18) 3-Oxododecanoyl-[acp] <=> (3R)-3-Hydroxydodecanoyl-[acyl-carrier protein]. (3R)-3-Hydroxydodecanoyl-[acyl-carrier protein] + NADP+ <=> 3-Oxododecanoyl-[acp] + NADPH + H+ (R04964, EC 1.1.1.100). Catalysed by 3-oxoacyl-[acyl-carrier protein] reductase: H9Q76_04145, fabG, H9Q76_12415.
19) (3R)-3-Hydroxydodecanoyl-[acyl-carrier protein] <=> trans-Dodec-2-enoyl-[acp]. (3R)-3-Hydroxydodecanoyl-[acyl-carrier protein] <=> trans-Dodec-2-enoyl-[acp] + H2O (R04965, EC 4.2.1.59). Catalysed by 3-hydroxyacyl-[acyl-carrier-protein] dehydratase: fabZ.
20) trans-Dodec-2-enoyl-[acp] <=> Dodecanoyl-[acyl-carrier protein]. Dodecanoyl-[acyl-carrier protein] + NAD+ <=> trans-Dodec-2-enoyl-[acp] + NADH + H+ (R04724, EC 1.3.1.9). Catalysed by enoyl-[acyl-carrier protein] reductase II: H9Q76_07650.
21) Dodecanoyl-[acyl-carrier protein] + Malonyl-[acyl-carrier protein] <=> 3-Oxotetradecanoyl-[acp]. Dodecanoyl-[acyl-carrier protein] + Malonyl-[acyl-carrier protein] <=> 3-Oxotetradecanoyl-[acp] + CO2 + Acyl-carrier protein (R04726, EC 2.3.1.179). Catalysed by 3-oxoacyl-[acyl-carrier-protein] synthase II: fabF.
22) 3-Oxotetradecanoyl-[acp] <=> (3R)-3-Hydroxytetradecanoyl-[acyl-carrier protein]. (3R)-3-Hydroxytetradecanoyl-[acyl-carrier protein] + NADP+ <=> 3-Oxotetradecanoyl-[acp] + NADPH + H+ (R04566, EC 1.1.1.100). Catalysed by 3-oxoacyl-[acyl-carrier protein] reductase: H9Q76_04145, fabG, H9Q76_12415.
23) (3R)-3-Hydroxytetradecanoyl-[acyl-carrier protein] <=> trans-Tetradec-2-enoyl-[acp]. (3R)-3-Hydroxytetradecanoyl-[acyl-carrier protein] <=> trans-Tetradec-2-enoyl-[acp] + H2O (R04568, EC 4.2.1.59). Catalysed by 3-hydroxyacyl-[acyl-carrier-protein] dehydratase: fabZ.
24) trans-Tetradec-2-enoyl-[acp] <=> Tetradecanoyl-[acp]. Tetradecanoyl-[acp] + NAD+ <=> trans-Tetradec-2-enoyl-[acp] + NADH + H+ (R04966, EC 1.3.1.9). Catalysed by enoyl-[acyl-carrier protein] reductase II: H9Q76_07650.
25) Tetradecanoyl-[acp] + Malonyl-[acyl-carrier protein] <=> 3-Oxohexadecanoyl-[acp]. Tetradecanoyl-[acp] + Malonyl-[acyl-carrier protein] <=> 3-Oxohexadecanoyl-[acp] + CO2 + Acyl-carrier protein (R04968, EC 2.3.1.179). Catalysed by 3-oxoacyl-[acyl-carrier-protein] synthase II: fabF.
26) 3-Oxohexadecanoyl-[acp] <=> (3R)-3-Hydroxypalmitoyl-[acyl-carrier protein]. (3R)-3-Hydroxypalmitoyl-[acyl-carrier protein] + NADP+ <=> 3-Oxohexadecanoyl-[acp] + NADPH + H+ (R04543, EC 1.1.1.100). Catalysed by 3-oxoacyl-[acyl-carrier protein] reductase: H9Q76_04145, fabG, H9Q76_12415.
27) (3R)-3-Hydroxypalmitoyl-[acyl-carrier protein] <=> trans-Hexadec-2-enoyl-[acp]. (3R)-3-Hydroxypalmitoyl-[acyl-carrier protein] <=> trans-Hexadec-2-enoyl-[acp] + H2O (R04544, EC 4.2.1.59). Catalysed by 3-hydroxyacyl-[acyl-carrier-protein] dehydratase: fabZ.
28) trans-Hexadec-2-enoyl-[acp] <=> Hexadecanoyl-[acp]. Hexadecanoyl-[acp] + NAD+ <=> trans-Hexadec-2-enoyl-[acp] + NADH + H+ (R04969, EC 1.3.1.9). Catalysed by enoyl-[acyl-carrier protein] reductase II: H9Q76_07650.

## Valine/isoleucine biosynthesis, pyruvate => valine / 2-oxobutanoate => isoleucine (module M00019, complete in this genome)
1) Pyruvate <=> (S)-2-Acetolactate. (S)-2-Acetolactate + CO2 <=> 2 Pyruvate (R00226, EC 2.2.1.6). Catalysed by acetolactate synthase I/II/III large subunit: ilvB (H9Q76_05595); acetolactate synthase I/III small subunit: ilvN (H9Q76_06365).
2) (S)-2-Acetolactate <=> 3-Hydroxy-3-methyl-2-oxobutanoic acid (R05071, EC 1.1.1.86). Catalysed by ketol-acid reductoisomerase: ilvC (H9Q76_06370).
3) 3-Hydroxy-3-methyl-2-oxobutanoic acid => (R)-2,3-Dihydroxy-3-methylbutanoate. (R)-2,3-Dihydroxy-3-methylbutanoate + NADP+ <=> 3-Hydroxy-3-methyl-2-oxobutanoic acid + NADPH + H+ (R04440, EC 1.1.1.86). Catalysed by ketol-acid reductoisomerase: ilvC.
Alternative to steps 2-3: (S)-2-Acetolactate => (R)-2,3-Dihydroxy-3-methylbutanoate. (R)-2,3-Dihydroxy-3-methylbutanoate + NADP+ <=> (S)-2-Acetolactate + NADPH + H+ (R04439, EC 1.1.1.86). Catalysed by ketol-acid reductoisomerase: ilvC.
4) (R)-2,3-Dihydroxy-3-methylbutanoate <=> 3-Methyl-2-oxobutanoic acid. (R)-2,3-Dihydroxy-3-methylbutanoate <=> 3-Methyl-2-oxobutanoic acid + H2O (R04441, EC 4.2.1.9). Catalysed by dihydroxy-acid dehydratase: ilvD (H9Q76_05590).
5) 3-Methyl-2-oxobutanoic acid <=> L-Valine. L-Valine + 2-Oxoglutarate <=> 3-Methyl-2-oxobutanoic acid + L-Glutamate (R01214, EC 2.6.1.42). Catalysed by branched-chain amino acid aminotransferase: H9Q76_02390.
6) New starting compound: 2-Oxobutanoate <=> (S)-2-Aceto-2-hydroxybutanoate. Pyruvate + 2-Oxobutanoate <=> (S)-2-Aceto-2-hydroxybutanoate + CO2 (R08648, EC 2.2.1.6). Catalysed by acetolactate synthase I/II/III large subunit: ilvB; acetolactate synthase I/III small subunit: ilvN.
7) (S)-2-Aceto-2-hydroxybutanoate <=> (R)-3-Hydroxy-3-methyl-2-oxopentanoate (R05069, EC 1.1.1.86). Catalysed by ketol-acid reductoisomerase: ilvC.
8) (R)-3-Hydroxy-3-methyl-2-oxopentanoate => (R)-2,3-Dihydroxy-3-methylpentanoate. (R)-2,3-Dihydroxy-3-methylpentanoate + NADP+ <=> (R)-3-Hydroxy-3-methyl-2-oxopentanoate + NADPH + H+ (R05068, EC 1.1.1.86). Catalysed by ketol-acid reductoisomerase: ilvC.
9) (R)-2,3-Dihydroxy-3-methylpentanoate <=> (S)-3-Methyl-2-oxopentanoic acid. (R)-2,3-Dihydroxy-3-methylpentanoate <=> (S)-3-Methyl-2-oxopentanoic acid + H2O (R05070, EC 4.2.1.9). Catalysed by dihydroxy-acid dehydratase: ilvD.
10) (S)-3-Methyl-2-oxopentanoic acid <=> L-Isoleucine. L-Isoleucine + 2-Oxoglutarate <=> (S)-3-Methyl-2-oxopentanoic acid + L-Glutamate (R02199, EC 2.6.1.42). Catalysed by branched-chain amino acid aminotransferase: H9Q76_02390.

## Glycolysis (Embden-Meyerhof pathway), glucose => pyruvate (module M00001, complete in this genome)
1) alpha-D-Glucose <=> alpha-D-Glucose 6-phosphate. ATP + alpha-D-Glucose <=> ADP + alpha-D-Glucose 6-phosphate (R01786, EC 2.7.1.2). Catalysed by glucokinase: H9Q76_04415.
2) alpha-D-Glucose 6-phosphate <=> D-Fructose 6-phosphate (R13199, EC 5.3.1.9). Catalysed by glucose-6-phosphate isomerase: H9Q76_13430.
3) D-Fructose 6-phosphate <=> D-Fructose 1,6-bisphosphate. ATP + D-Fructose 6-phosphate <=> ADP + D-Fructose 1,6-bisphosphate (R00756, EC 2.7.1.11). Catalysed by 6-phosphofructokinase 1: H9Q76_11825; ATP-dependent phosphofructokinase / diphosphate-dependent phosphofructokinase: H9Q76_01430, H9Q76_10605.
4) D-Fructose 1,6-bisphosphate <=> Glycerone phosphate + D-Glyceraldehyde 3-phosphate (R01068, EC 4.1.2.13). Catalysed by fructose-bisphosphate aldolase, class II: fba (H9Q76_03730).
5) Glycerone phosphate <=> D-Glyceraldehyde 3-phosphate. D-Glyceraldehyde 3-phosphate <=> Glycerone phosphate (R01015, EC 5.3.1.1). Catalysed by triosephosphate isomerase (TIM): H9Q76_07130.
6) D-Glyceraldehyde 3-phosphate <=> 3-Phospho-D-glyceroyl phosphate. D-Glyceraldehyde 3-phosphate + Orthophosphate + NAD+ <=> 3-Phospho-D-glyceroyl phosphate + NADH + H+ (R01061, EC 1.2.1.12). Catalysed by glyceraldehyde 3-phosphate dehydrogenase (phosphorylating): gap (H9Q76_07140).
7) 3-Phospho-D-glyceroyl phosphate <=> 3-Phospho-D-glycerate. ATP + 3-Phospho-D-glycerate <=> ADP + 3-Phospho-D-glyceroyl phosphate (R01512, EC 2.7.2.3). Catalysed by phosphoglycerate kinase: H9Q76_07135.
8) 3-Phospho-D-glycerate <=> 2-Phospho-D-glycerate. 2-Phospho-D-glycerate <=> 3-Phospho-D-glycerate (R01518, EC 5.4.2.12). Catalysed by 2,3-bisphosphoglycerate-independent phosphoglycerate mutase: H9Q76_07070.
9) 2-Phospho-D-glycerate <=> Phosphoenolpyruvate. 2-Phospho-D-glycerate <=> Phosphoenolpyruvate + H2O (R00658, EC 4.2.1.11). Catalysed by enolase 1/2/3: eno (H9Q76_07050), eno (H9Q76_13415).
10) Phosphoenolpyruvate <=> Pyruvate. ATP + Pyruvate <=> ADP + Phosphoenolpyruvate (R00200, EC 2.7.1.40). Catalysed by pyruvate kinase: pyk (H9Q76_01235).

## Cobalamin biosynthesis, cobyrinate a,c-diamide => cobalamin (module M00122, complete in this genome)
1) Cob(II)yrinate a,c diamide <=> Adenosyl cobyrinate a,c diamide. 2 ATP + 2 Cob(II)yrinate a,c diamide + [Reduced NADPH---hemoprotein reductase] <=> 2 Triphosphate + 2 Adenosyl cobyrinate a,c diamide + [Oxidized NADPH---hemoprotein reductase] (R12184, EC 2.5.1.17). Catalysed by cob(I)alamin adenosyltransferase: H9Q76_12690.
2) Adenosyl cobyrinate a,c diamide <=> Adenosyl cobyrinate hexaamide. Adenosyl cobyrinate a,c diamide + 4 L-Glutamine + 4 ATP + 4 H2O <=> Adenosyl cobyrinate hexaamide + 4 L-Glutamate + 4 Orthophosphate + 4 ADP (R05225, EC 6.3.5.10). Catalysed by adenosylcobyric acid synthase: H9Q76_12695.
3) Adenosyl cobyrinate hexaamide <=> Adenosyl cobinamide. ATP + Adenosyl cobyrinate hexaamide + (R)-1-Aminopropan-2-ol <=> ADP + Orthophosphate + Adenosyl cobinamide (R07302, EC 6.3.1.10). Catalysed by adenosylcobinamide-phosphate synthase: cobD (H9Q76_12875).
4) Adenosyl cobinamide <=> Adenosyl cobinamide phosphate. Adenosyl cobinamide + ATP <=> Adenosyl cobinamide phosphate + ADP (R05221, EC 2.7.1.156). Catalysed by adenosylcobinamide kinase / adenosylcobinamide-phosphate guanylyltransferase: H9Q76_12900. Alternatively: Adenosyl cobinamide + GTP <=> Adenosyl cobinamide phosphate + GDP (R06558, EC 2.7.1.156). Catalysed by adenosylcobinamide kinase / adenosylcobinamide-phosphate guanylyltransferase: H9Q76_12900.
Alternative to steps 3-4: Adenosyl cobyrinate hexaamide <=> Adenosyl cobinamide phosphate. Adenosyl cobyrinate hexaamide + D-1-Aminopropan-2-ol O-phosphate + ATP <=> Adenosyl cobinamide phosphate + ADP + Orthophosphate (R06529, EC 6.3.1.10). Catalysed by adenosylcobinamide-phosphate synthase: cobD.
5) Adenosyl cobinamide phosphate <=> Adenosine-GDP-cobinamide. Adenosyl cobinamide phosphate + GTP <=> Adenosine-GDP-cobinamide + Diphosphate (R05222, EC 2.7.7.62). Catalysed by adenosylcobinamide kinase / adenosylcobinamide-phosphate guanylyltransferase: H9Q76_12900.
6) New starting compound: Dimethylbenzimidazole <=> N1-(5-Phospho-alpha-D-ribosyl)-5,6-dimethylbenzimidazole. Nicotinate D-ribonucleotide + Dimethylbenzimidazole <=> Nicotinate + N1-(5-Phospho-alpha-D-ribosyl)-5,6-dimethylbenzimidazole + H+ (R04148, EC 2.4.2.21). Catalysed by nicotinate-nucleotide--dimethylbenzimidazole phosphoribosyltransferase: cobT (H9Q76_12910).
7) N1-(5-Phospho-alpha-D-ribosyl)-5,6-dimethylbenzimidazole <=> alpha-Ribazole. N1-(5-Phospho-alpha-D-ribosyl)-5,6-dimethylbenzimidazole + H2O <=> alpha-Ribazole + Orthophosphate (R04594, EC 3.1.3.73). Catalysed by alpha-ribazole phosphatase: H9Q76_12880.
8) Adenosine-GDP-cobinamide + alpha-Ribazole <=> Cobamide coenzyme. Cobamide coenzyme + GMP <=> Adenosine-GDP-cobinamide + alpha-Ribazole (R05223, EC 2.7.8.26). Catalysed by adenosylcobinamide-GDP ribazoletransferase: H9Q76_12895.

## Lysine biosynthesis, DAP aminotransferase pathway, aspartate => lysine (module M00527, complete in this genome)
1) L-Aspartate <=> 4-Phospho-L-aspartate. ATP + L-Aspartate <=> ADP + 4-Phospho-L-aspartate (R00480, EC 2.7.2.4). Catalysed by aspartate kinase: H9Q76_10320.
2) 4-Phospho-L-aspartate <=> L-Aspartate 4-semialdehyde. L-Aspartate 4-semialdehyde + Orthophosphate + NADP+ <=> 4-Phospho-L-aspartate + NADPH + H+ (R02291, EC 1.2.1.11). Catalysed by aspartate-semialdehyde dehydrogenase: asd (H9Q76_05610).
3) L-Aspartate 4-semialdehyde <=> (2S,4S)-4-Hydroxy-2,3,4,5-tetrahydrodipicolinate. L-Aspartate 4-semialdehyde + Pyruvate <=> (2S,4S)-4-Hydroxy-2,3,4,5-tetrahydrodipicolinate + H2O (R10147, EC 4.3.3.7). Catalysed by 4-hydroxy-tetrahydrodipicolinate synthase: H9Q76_04250.
4) (2S,4S)-4-Hydroxy-2,3,4,5-tetrahydrodipicolinate <=> 2,3,4,5-Tetrahydrodipicolinate. 2,3,4,5-Tetrahydrodipicolinate + NAD+ + H2O <=> (2S,4S)-4-Hydroxy-2,3,4,5-tetrahydrodipicolinate + NADH + H+ (R04198, EC 1.17.1.8). Catalysed by 4-hydroxy-tetrahydrodipicolinate reductase: H9Q76_04255. Alternatively: 2,3,4,5-Tetrahydrodipicolinate + NADP+ + H2O <=> (2S,4S)-4-Hydroxy-2,3,4,5-tetrahydrodipicolinate + NADPH + H+ (R04199, EC 1.17.1.8). Catalysed by 4-hydroxy-tetrahydrodipicolinate reductase: H9Q76_04255.
5) 2,3,4,5-Tetrahydrodipicolinate <=> LL-2,6-Diaminoheptanedioate. LL-2,6-Diaminoheptanedioate + 2-Oxoglutarate <=> 2,3,4,5-Tetrahydrodipicolinate + L-Glutamate + H2O (R07613, EC 2.6.1.83). Catalysed by LL-diaminopimelate aminotransferase: H9Q76_04085.
6) LL-2,6-Diaminoheptanedioate <=> meso-2,6-Diaminoheptanedioate (R02735, EC 5.1.1.7). Catalysed by diaminopimelate epimerase: H9Q76_04080.
7) meso-2,6-Diaminoheptanedioate <=> L-Lysine. meso-2,6-Diaminoheptanedioate <=> L-Lysine + CO2 (R00451, EC 4.1.1.20). Catalysed by diaminopimelate decarboxylase: H9Q76_01485, H9Q76_03030.

## PreQ1 biosynthesis, GTP => 7-Aminomethyl-7-deazaguanine (module M00988, complete in this genome)
1) GTP <=> Formamidopyrimidine nucleoside triphosphate. GTP + H2O <=> Formamidopyrimidine nucleoside triphosphate (R00428, EC 3.5.4.16). Catalysed by GTP cyclohydrolase IA: folE (H9Q76_04300).
2) Formamidopyrimidine nucleoside triphosphate <=> 2,5-Diaminopyrimidine nucleoside triphosphate. Formamidopyrimidine nucleoside triphosphate + H2O <=> 2,5-Diaminopyrimidine nucleoside triphosphate + Formate (R05046, EC 3.5.4.16). Catalysed by GTP cyclohydrolase IA: folE.
3) 2,5-Diaminopyrimidine nucleoside triphosphate <=> 2,5-Diamino-6-(5'-triphosphoryl-3',4'-trihydroxy-2'-oxopentyl)-amino-4-oxopyrimidine (R05048, EC 3.5.4.16). Catalysed by GTP cyclohydrolase IA: folE.
4) 2,5-Diamino-6-(5'-triphosphoryl-3',4'-trihydroxy-2'-oxopentyl)-amino-4-oxopyrimidine <=> 7,8-Dihydroneopterin 3'-triphosphate. 7,8-Dihydroneopterin 3'-triphosphate + H2O <=> 2,5-Diamino-6-(5'-triphosphoryl-3',4'-trihydroxy-2'-oxopentyl)-amino-4-oxopyrimidine (R04639, EC 3.5.4.16). Catalysed by GTP cyclohydrolase IA: folE.
5) 7,8-Dihydroneopterin 3'-triphosphate <=> 6-Carboxy-5,6,7,8-tetrahydropterin. 7,8-Dihydroneopterin 3'-triphosphate + H2O <=> 6-Carboxy-5,6,7,8-tetrahydropterin + Acetaldehyde + Triphosphate (R09959, EC 4.1.2.50). Catalysed by 6-pyruvoyltetrahydropterin/6-carboxytetrahydropterin synthase: queD (H9Q76_04290).
6) 6-Carboxy-5,6,7,8-tetrahydropterin <=> 7-Carboxy-7-carbaguanine. 6-Carboxy-5,6,7,8-tetrahydropterin <=> 7-Carboxy-7-carbaguanine + Ammonia (R10002, EC 4.3.99.3). Catalysed by 7-carboxy-7-deazaguanine synthase: queE (H9Q76_04295).
7) 7-Carboxy-7-carbaguanine <=> 7-Cyano-7-carbaguanine. 2 ATP + Ammonia + 7-Carboxy-7-carbaguanine <=> 2 AMP + 2 Diphosphate + 7-Cyano-7-carbaguanine (R09978, EC 6.3.4.20). Catalysed by 7-cyano-7-deazaguanine synthase: queC (H9Q76_04305).
8) 7-Cyano-7-carbaguanine <=> 7-Aminomethyl-7-carbaguanine. 7-Aminomethyl-7-carbaguanine + 2 NADP+ <=> 7-Cyano-7-carbaguanine + 2 NADPH + 2 H+ (R07605, EC 1.7.1.13). Catalysed by 7-cyano-7-deazaguanine reductase: queF (H9Q76_04825).

## Citrate cycle, first carbon oxidation, oxaloacetate => 2-oxoglutarate (module M00010, complete in this genome)
1) Oxaloacetate + Acetyl-CoA <=> Citrate. Citrate + CoA <=> Acetyl-CoA + H2O + Oxaloacetate (R00351, EC 2.3.3.1, 2.3.3.3). Catalysed by citrate synthase: H9Q76_01885, H9Q76_04470; citrate (Re)-synthase: H9Q76_12100.
2) Citrate <=> Isocitrate. Citrate <=> cis-Aconitate + H2O (R01325, EC 4.2.1.3). Catalysed by aconitate hydratase: H9Q76_03285. Then: Isocitrate <=> cis-Aconitate + H2O (R01900, EC 4.2.1.3). Catalysed by aconitate hydratase: H9Q76_03285. Alternatively: Citrate <=> Isocitrate (R01324, EC 4.2.1.3). Catalysed by aconitate hydratase: H9Q76_03285.
3) Isocitrate <=> 2-Oxoglutarate. Isocitrate + NADP+ <=> Oxalosuccinate + NADPH + H+ (R01899, EC 1.1.1.42). Catalysed by isocitrate dehydrogenase: H9Q76_06945. Then: Oxalosuccinate <=> 2-Oxoglutarate + CO2 (R00268, EC 1.1.1.42). Catalysed by isocitrate dehydrogenase: H9Q76_06945. Alternatively: Isocitrate + NADP+ <=> 2-Oxoglutarate + CO2 + NADPH + H+ (R00267, EC 1.1.1.42). Catalysed by isocitrate dehydrogenase: H9Q76_06945.

## UDP-MurNAc biosynthesis, Fru-6P => UDP-MurNAc (module M00995, complete in this genome)
1) D-Fructose 6-phosphate <=> D-Glucosamine 6-phosphate. L-Glutamine + D-Fructose 6-phosphate <=> L-Glutamate + D-Glucosamine 6-phosphate (R00768, EC 2.6.1.16). Catalysed by glutamine---fructose-6-phosphate transaminase (isomerizing): glmS (H9Q76_00535).
2) D-Glucosamine 6-phosphate <=> alpha-D-Glucosamine 1-phosphate. alpha-D-Glucosamine 1-phosphate <=> D-Glucosamine 6-phosphate (R02060, EC 5.4.2.10). Catalysed by phosphoglucosamine mutase: H9Q76_04315.
3) alpha-D-Glucosamine 1-phosphate <=> N-Acetyl-alpha-D-glucosamine 1-phosphate. Acetyl-CoA + alpha-D-Glucosamine 1-phosphate <=> CoA + N-Acetyl-alpha-D-glucosamine 1-phosphate (R05332, EC 2.3.1.157). Catalysed by bifunctional UDP-N-acetylglucosamine pyrophosphorylase / glucosamine-1-phosphate N-acetyltransferase: H9Q76_08515, H9Q76_11800.
4) N-Acetyl-alpha-D-glucosamine 1-phosphate <=> UDP-N-acetyl-alpha-D-glucosamine. UTP + N-Acetyl-alpha-D-glucosamine 1-phosphate <=> Diphosphate + UDP-N-acetyl-alpha-D-glucosamine (R00416, EC 2.7.7.23). Catalysed by bifunctional UDP-N-acetylglucosamine pyrophosphorylase / glucosamine-1-phosphate N-acetyltransferase: H9Q76_08515, H9Q76_11800.
5) UDP-N-acetyl-alpha-D-glucosamine <=> UDP-N-acetyl-3-(1-carboxyvinyl)-D-glucosamine. Phosphoenolpyruvate + UDP-N-acetyl-alpha-D-glucosamine <=> UDP-N-acetyl-3-(1-carboxyvinyl)-D-glucosamine + Orthophosphate (R00660, EC 2.5.1.7). Catalysed by UDP-N-acetylglucosamine 1-carboxyvinyltransferase: H9Q76_00760.
6) UDP-N-acetyl-3-(1-carboxyvinyl)-D-glucosamine <=> UDP-N-acetylmuramate. UDP-N-acetylmuramate + NAD+ <=> UDP-N-acetyl-3-(1-carboxyvinyl)-D-glucosamine + NADH + H+ (R03191, EC 1.3.1.98). Catalysed by UDP-N-acetylmuramate dehydrogenase: murB (H9Q76_04420). Alternatively: UDP-N-acetylmuramate + NADP+ <=> UDP-N-acetyl-3-(1-carboxyvinyl)-D-glucosamine + NADPH + H+ (R03192, EC 1.3.1.98). Catalysed by UDP-N-acetylmuramate dehydrogenase: murB.

## Tryptophan biosynthesis, chorismate => tryptophan (module M00023, complete in this genome)
1) Chorismate <=> Anthranilate. Chorismate + Ammonia <=> Anthranilate + Pyruvate + H2O (R00985, EC 4.1.3.27). Catalysed by anthranilate synthase component I: trpE (H9Q76_10020); anthranilate synthase component II: H9Q76_10015. Alternatively: Chorismate + L-Glutamine <=> Anthranilate + Pyruvate + L-Glutamate (R00986, EC 4.1.3.27). Catalysed by anthranilate synthase component I: trpE; anthranilate synthase component II: H9Q76_10015.
2) Anthranilate <=> N-(5-Phospho-D-ribosyl)anthranilate. N-(5-Phospho-D-ribosyl)anthranilate + Diphosphate <=> Anthranilate + 5-Phospho-alpha-D-ribose 1-diphosphate (R01073, EC 2.4.2.18). Catalysed by anthranilate phosphoribosyltransferase: trpD (H9Q76_10010).
3) N-(5-Phospho-D-ribosyl)anthranilate <=> 1-(2-Carboxyphenylamino)-1-deoxy-D-ribulose 5-phosphate (R03509, EC 5.3.1.24). Catalysed by phosphoribosylanthranilate isomerase: H9Q76_10000.
4) 1-(2-Carboxyphenylamino)-1-deoxy-D-ribulose 5-phosphate <=> Indoleglycerol phosphate. 1-(2-Carboxyphenylamino)-1-deoxy-D-ribulose 5-phosphate <=> Indoleglycerol phosphate + CO2 + H2O (R03508, EC 4.1.1.48). Catalysed by indole-3-glycerol phosphate synthase: trpC (H9Q76_10005).
5) Indoleglycerol phosphate <=> L-Tryptophan. L-Serine + Indoleglycerol phosphate <=> L-Tryptophan + D-Glyceraldehyde 3-phosphate + H2O (R02722, EC 4.2.1.20). Catalysed by tryptophan synthase alpha chain: H9Q76_09990; tryptophan synthase beta chain: trpB (H9Q76_09995).

## De novo pyrimidine biosynthesis, glutamine (+ PRPP) => UMP (module M00051, complete in this genome)
1) L-Glutamine <=> Carbamoyl phosphate. 2 ATP + L-Glutamine + HCO3- + H2O <=> 2 ADP + Orthophosphate + L-Glutamate + Carbamoyl phosphate (R00575, EC 6.3.5.5). Catalysed by carbamoyl-phosphate synthase large subunit: carB (H9Q76_05175), carB (H9Q76_10205); carbamoyl-phosphate synthase small subunit: H9Q76_05170.
2) Carbamoyl phosphate <=> N-Carbamoyl-L-aspartate. Carbamoyl phosphate + L-Aspartate <=> Orthophosphate + N-Carbamoyl-L-aspartate (R01397, EC 2.1.3.2). Catalysed by aspartate carbamoyltransferase catalytic subunit: pyrB (H9Q76_00750); aspartate carbamoyltransferase regulatory subunit: H9Q76_00755.
3) N-Carbamoyl-L-aspartate <=> (S)-Dihydroorotate. (S)-Dihydroorotate + H2O <=> N-Carbamoyl-L-aspartate (R01993, EC 3.5.2.3). Catalysed by dihydroorotase: H9Q76_04920.
4) (S)-Dihydroorotate <=> Orotate. (S)-Dihydroorotate + NAD+ <=> Orotate + H+ + NADH (R01869, EC 1.3.1.14). Catalysed by dihydroorotate dehydrogenase electron transfer subunit: H9Q76_04930; dihydroorotate dehydrogenase (NAD+) catalytic subunit: H9Q76_04935.
5) Orotate + 5-Phospho-alpha-D-ribose 1-diphosphate <=> Orotidine 5'-phosphate. Orotidine 5'-phosphate + Diphosphate <=> Orotate + 5-Phospho-alpha-D-ribose 1-diphosphate (R01870, EC 2.4.2.10). Catalysed by orotate phosphoribosyltransferase: pyrE (H9Q76_08025).
6) Orotidine 5'-phosphate <=> UMP. Orotidine 5'-phosphate <=> UMP + CO2 (R00965, EC 4.1.1.23). Catalysed by orotidine-5'-phosphate decarboxylase: pyrF (H9Q76_04925).

## Threonine biosynthesis, aspartate => homoserine => threonine (module M00018, complete in this genome)
1) L-Aspartate <=> 4-Phospho-L-aspartate. Reaction R00480 (H9Q76_10320), as in step 1 of module M00527.
2) 4-Phospho-L-aspartate <=> L-Aspartate 4-semialdehyde. Reaction R02291 (asd), as in step 2 of module M00527.
3) L-Aspartate 4-semialdehyde <=> L-Homoserine. L-Homoserine + NAD+ <=> L-Aspartate 4-semialdehyde + NADH + H+ (R01773, EC 1.1.1.3). Catalysed by homoserine dehydrogenase: H9Q76_01700. Alternatively: L-Homoserine + NADP+ <=> L-Aspartate 4-semialdehyde + NADPH + H+ (R01775, EC 1.1.1.3). Catalysed by homoserine dehydrogenase: H9Q76_01700.
4) L-Homoserine <=> O-Phospho-L-homoserine. ATP + L-Homoserine <=> ADP + O-Phospho-L-homoserine (R01771, EC 2.7.1.39). Catalysed by phosphoserine / homoserine phosphotransferase: thrH (H9Q76_11865).
5) O-Phospho-L-homoserine <=> L-Threonine. O-Phospho-L-homoserine + H2O <=> L-Threonine + Orthophosphate (R01466, EC 4.2.3.1). Catalysed by threonine synthase: H9Q76_04285.

## Ornithine biosynthesis, glutamate => ornithine (module M00028, complete in this genome)
1) L-Glutamate <=> N-Acetyl-L-glutamate. Acetyl-CoA + L-Glutamate <=> CoA + N-Acetyl-L-glutamate (R00259, EC 2.3.1.1). Catalysed by glutamate N-acetyltransferase / amino-acid N-acetyltransferase: argJ (H9Q76_03205).
2) N-Acetyl-L-glutamate <=> N-Acetyl-L-glutamate 5-phosphate. ATP + N-Acetyl-L-glutamate <=> ADP + N-Acetyl-L-glutamate 5-phosphate (R02649, EC 2.7.2.8). Catalysed by acetylglutamate kinase: argB (H9Q76_03210).
3) N-Acetyl-L-glutamate 5-phosphate <=> N-Acetyl-L-glutamate 5-semialdehyde. N-Acetyl-L-glutamate 5-semialdehyde + Orthophosphate + NADP+ <=> N-Acetyl-L-glutamate 5-phosphate + NADPH + H+ (R03443, EC 1.2.1.38). Catalysed by N-acetyl-gamma-glutamyl-phosphate reductase: H9Q76_03200.
4) N-Acetyl-L-glutamate 5-semialdehyde <=> N-Acetylornithine. N-Acetylornithine + 2-Oxoglutarate <=> N-Acetyl-L-glutamate 5-semialdehyde + L-Glutamate (R02283, EC 2.6.1.11). Catalysed by acetylornithine/N-succinyldiaminopimelate aminotransferase: H9Q76_08435, H9Q76_10495.
5) N-Acetylornithine <=> L-Ornithine. N-Acetylornithine + L-Glutamate <=> L-Ornithine + N-Acetyl-L-glutamate (R02282, EC 2.3.1.35). Catalysed by glutamate N-acetyltransferase / amino-acid N-acetyltransferase: argJ.

## NAD biosynthesis, aspartate => quinolinate => NAD (module M00115, complete in this genome)
1) L-Aspartate <=> Iminoaspartate. L-Aspartate + Oxygen <=> Iminoaspartate + Hydrogen peroxide (R00481, EC 1.4.3.16). Catalysed by L-aspartate oxidase: H9Q76_06960.
2) Iminoaspartate <=> Quinolinate. Quinolinate + 2 H2O + Orthophosphate <=> Iminoaspartate + Glycerone phosphate (R04292, EC 2.5.1.72). Catalysed by quinolinate synthase: nadA (H9Q76_03000).
3) Quinolinate <=> Nicotinate D-ribonucleotide. Nicotinate D-ribonucleotide + Diphosphate + CO2 <=> Quinolinate + 5-Phospho-alpha-D-ribose 1-diphosphate (R03348, EC 2.4.2.19). Catalysed by nicotinate-nucleotide pyrophosphorylase (carboxylating): nadC (H9Q76_06955).
4) Nicotinate D-ribonucleotide <=> Deamino-NAD+. ATP + Nicotinate D-ribonucleotide <=> Diphosphate + Deamino-NAD+ (R03005, EC 2.7.7.18). Catalysed by nicotinate-nucleotide adenylyltransferase: nadD (H9Q76_06505).
5) Deamino-NAD+ <=> NAD+. ATP + Deamino-NAD+ + L-Glutamine + H2O <=> AMP + Diphosphate + NAD+ + L-Glutamate (R00257, EC 6.3.5.1). Catalysed by NAD+ synthase (glutamine-hydrolysing): H9Q76_06810.

## Pantothenate biosynthesis, valine/L-aspartate => pantothenate (module M00119, complete in this genome)
1) L-Valine <=> 3-Methyl-2-oxobutanoic acid. Reaction R01214 (H9Q76_02390), as in step 5 of module M00019.
2) 3-Methyl-2-oxobutanoic acid <=> 2-Dehydropantoate. 5,10-Methylenetetrahydrofolate + 3-Methyl-2-oxobutanoic acid + H2O <=> Tetrahydrofolate + 2-Dehydropantoate (R01226, EC 2.1.2.11). Catalysed by 3-methyl-2-oxobutanoate hydroxymethyltransferase: panB (H9Q76_08315).
3) 2-Dehydropantoate <=> (R)-Pantoate. (R)-Pantoate + NADP+ <=> 2-Dehydropantoate + NADPH + H+ (R02472, EC 1.1.1.169). Catalysed by 2-dehydropantoate 2-reductase: H9Q76_12040.
4) New starting compound: L-Aspartate <=> beta-Alanine. L-Aspartate <=> beta-Alanine + CO2 (R00489, EC 4.1.1.11). Catalysed by aspartate 1-decarboxylase: H9Q76_08305.
5) (R)-Pantoate + beta-Alanine <=> Pantothenate. ATP + (R)-Pantoate + beta-Alanine <=> AMP + Diphosphate + Pantothenate (R02473, EC 6.3.2.1). Catalysed by pantoate--beta-alanine ligase: H9Q76_08310.

## Coenzyme A biosynthesis, pantothenate => CoA (module M00120, complete in this genome)
1) Pantothenate <=> D-4'-Phosphopantothenate. ATP + Pantothenate <=> ADP + D-4'-Phosphopantothenate (R03018, EC 2.7.1.33). Catalysed by type III pantothenate kinase: H9Q76_04265.
2) D-4'-Phosphopantothenate <=> (R)-4'-Phosphopantothenoyl-L-cysteine. CTP + D-4'-Phosphopantothenate + L-Cysteine <=> CMP + Diphosphate + (R)-4'-Phosphopantothenoyl-L-cysteine (R04231, EC 6.3.2.5). Catalysed by phosphopantothenoylcysteine decarboxylase / phosphopantothenate---cysteine ligase: coaBC (H9Q76_08300).
3) (R)-4'-Phosphopantothenoyl-L-cysteine <=> Pantetheine 4'-phosphate. (R)-4'-Phosphopantothenoyl-L-cysteine <=> Pantetheine 4'-phosphate + CO2 (R03269, EC 4.1.1.36). Catalysed by phosphopantothenoylcysteine decarboxylase / phosphopantothenate---cysteine ligase: coaBC.
4) Pantetheine 4'-phosphate <=> Dephospho-CoA. ATP + Pantetheine 4'-phosphate <=> Diphosphate + Dephospho-CoA (R03035, EC 2.7.7.3). Catalysed by pantetheine-phosphate adenylyltransferase: coaD (H9Q76_05775).
5) Dephospho-CoA <=> CoA. ATP + Dephospho-CoA <=> ADP + CoA (R00130, EC 2.7.1.24). Catalysed by dephospho-CoA kinase: H9Q76_06385.

## C1-unit interconversion, prokaryotes (module M00140, complete in this genome)
1) Tetrahydrofolate <=> 5,10-Methylenetetrahydrofolate. 5,10-Methylenetetrahydrofolate + Glycine + H2O <=> Tetrahydrofolate + L-Serine (R00945, EC 2.1.2.1). Catalysed by glycine hydroxymethyltransferase: H9Q76_03075.
2) 5,10-Methylenetetrahydrofolate <=> 5,10-Methenyltetrahydrofolate. 5,10-Methylenetetrahydrofolate + NADP+ <=> 5,10-Methenyltetrahydrofolate + NADPH (R01220, EC 1.5.1.5). Catalysed by methylenetetrahydrofolate dehydrogenase (NADP+) / methenyltetrahydrofolate cyclohydrolase: folD (H9Q76_06145).
3) 5,10-Methenyltetrahydrofolate <=> 10-Formyltetrahydrofolate. 5,10-Methenyltetrahydrofolate + H2O <=> 10-Formyltetrahydrofolate + H+ (R01655, EC 3.5.4.9). Catalysed by methylenetetrahydrofolate dehydrogenase (NADP+) / methenyltetrahydrofolate cyclohydrolase: folD.
4) 10-Formyltetrahydrofolate <=> Tetrahydrofolate. Tetrahydrofolate + Formate + ATP <=> ADP + Orthophosphate + 10-Formyltetrahydrofolate (R00943, EC 6.3.4.3). Catalysed by formate--tetrahydrofolate ligase: H9Q76_06140.

## Galactose degradation, Leloir pathway, galactose => alpha-D-glucose-1P (module M00632, complete in this genome)
1) D-Galactose <=> alpha-D-Galactose (R10619, EC 5.1.3.3). Catalysed by aldose 1-epimerase: H9Q76_00700.
2) alpha-D-Galactose <=> alpha-D-Galactose 1-phosphate. ATP + alpha-D-Galactose <=> ADP + alpha-D-Galactose 1-phosphate (R01092, EC 2.7.1.6). Catalysed by galactokinase: H9Q76_08355.
3) alpha-D-Galactose 1-phosphate + UDP-glucose <=> UDP-alpha-D-galactose + D-Glucose 1-phosphate. UDP-glucose + alpha-D-Galactose 1-phosphate <=> D-Glucose 1-phosphate + UDP-alpha-D-galactose (R00955, EC 2.7.7.12). Catalysed by UDPglucose--hexose-1-phosphate uridylyltransferase: galT (H9Q76_08350).
4) UDP-alpha-D-galactose <=> UDP-glucose. UDP-glucose <=> UDP-alpha-D-galactose (R00291, EC 5.1.3.2). Catalysed by UDP-glucose 4-epimerase: galE (H9Q76_10600).

## Leucine biosynthesis, 2-oxoisovalerate => 2-oxoisocaproate (module M00432, complete in this genome)
1) 3-Methyl-2-oxobutanoic acid + Acetyl-CoA <=> alpha-Isopropylmalate. alpha-Isopropylmalate + CoA <=> Acetyl-CoA + 3-Methyl-2-oxobutanoic acid + H2O (R01213, EC 2.3.3.13). Catalysed by 2-isopropylmalate synthase: H9Q76_02480.
2) alpha-Isopropylmalate => (2R,3S)-3-Isopropylmalate. alpha-Isopropylmalate <=> 2-Isopropylmaleate + H2O (R03968, EC 4.2.1.33). Catalysed by 3-isopropylmalate/(R)-2-methylmalate dehydratase large subunit: leuC (H9Q76_05570); 3-isopropylmalate/(R)-2-methylmalate dehydratase small subunit: leuD (H9Q76_05575). Then: (2R,3S)-3-Isopropylmalate <=> 2-Isopropylmaleate + H2O (R04001, EC 4.2.1.33). Catalysed by 3-isopropylmalate/(R)-2-methylmalate dehydratase large subunit: leuC; 3-isopropylmalate/(R)-2-methylmalate dehydratase small subunit: leuD.
3) (2R,3S)-3-Isopropylmalate <=> 4-Methyl-2-oxopentanoate. (2R,3S)-3-Isopropylmalate + NAD+ <=> (2S)-2-Isopropyl-3-oxosuccinate + NADH + H+ (R04426, EC 1.1.1.85). Catalysed by 3-isopropylmalate dehydrogenase: leuB (H9Q76_05585). Then: 4-Methyl-2-oxopentanoate + CO2 <=> (2S)-2-Isopropyl-3-oxosuccinate (R01652). Non-enzymatic.

## dTDP-L-Rha biosynthesis, Glc-1P => dTDP-L-Rha (module M00793, complete in this genome)
1) D-Glucose 1-phosphate <=> dTDP-glucose. dTTP + D-Glucose 1-phosphate <=> Diphosphate + dTDP-glucose (R02328, EC 2.7.7.24). Catalysed by glucose-1-phosphate thymidylyltransferase: rfbA (H9Q76_01150), rfbA (H9Q76_01165).
2) dTDP-glucose <=> dTDP-4-oxo-6-deoxy-D-glucose. dTDP-glucose <=> dTDP-4-oxo-6-deoxy-D-glucose + H2O (R06513, EC 4.2.1.46). Catalysed by dTDP-glucose 4,6-dehydratase: H9Q76_01145, rfbB (H9Q76_10635).
3) dTDP-4-oxo-6-deoxy-D-glucose <=> dTDP-4-dehydro-beta-L-rhamnose (R06514, EC 5.1.3.13). Catalysed by dTDP-4-dehydrorhamnose 3,5-epimerase: rfbC (H9Q76_01010).
4) dTDP-4-dehydro-beta-L-rhamnose <=> dTDP-L-rhamnose. dTDP-L-rhamnose + NADP+ <=> dTDP-4-dehydro-beta-L-rhamnose + NADPH + H+ (R02777, EC 1.1.1.133). Catalysed by dTDP-4-dehydrorhamnose reductase: rfbD (H9Q76_01005).

## Serine biosynthesis, glycerate-3P => serine (module M00020, complete in this genome)
1) 3-Phospho-D-glycerate <=> 3-Phosphonooxypyruvate. 3-Phospho-D-glycerate + NAD+ <=> 3-Phosphonooxypyruvate + NADH + H+ (R01513, EC 1.1.1.95). Catalysed by D-3-phosphoglycerate dehydrogenase / 2-oxoglutarate reductase: H9Q76_05605.
